resorcinol degradation in an organism or community that the file does not name
Subsystem of GCA_002925905.1 (dienerlab/2026_strain_course), a genome-scale metabolic model of an organism or community that the file does not name. It holds 4 reactions and 14 genes.

1. 3-oxoadipate:NAD+ oxidoreductase, EC 1.3.1.32
   H+ + NADH + Maleylacetate => NAD + 3-Oxoadipate  (cytosol)
   Genes: PRDB01000001_1_1227 or PRDB01000001_1_718 or PRDB01000001_1_760 or PRDB01000001_1_866 or PRDB01000001_1_880 or PRDB01000002_1_49 or PRDB01000005_1_69 or PRDB01000006_1_224 or PRDB01000007_1_26 or PRDB01000007_1_68 or PRDB01000007_1_75 or PRDB01000008_1_181 or PRDB01000011_1_191

2. 3-oxoadipate:NADP+ oxidoreductase, EC 1.3.1.32
   H+ + NADPH + Maleylacetate => NADP + 3-Oxoadipate  (cytosol)
   Genes: PRDB01000001_1_1227 or PRDB01000001_1_718 or PRDB01000001_1_760 or PRDB01000001_1_866 or PRDB01000001_1_880 or PRDB01000002_1_49 or PRDB01000005_1_69 or PRDB01000006_1_224 or PRDB01000007_1_26 or PRDB01000007_1_68 or PRDB01000007_1_75 or PRDB01000008_1_181 or PRDB01000011_1_191

3. Resorcinol,NADPH:oxogen oxidoreductase (2-hydroxylating), EC 1.14.13.219
   H+ + O2 + NADPH + Resorcin => H2O + NADP + Hydroxyquinol  (cytosol)
   Genes: PRDB01000002_1_156

4. maleylacetate reductase, EC 1.3.1.32
   H+ + NADH + 5-Methylmaleylacetate => NAD + 2-Methyl-3-oxoadipate  (cytosol)
   Genes: PRDB01000001_1_1227 or PRDB01000001_1_718 or PRDB01000001_1_760 or PRDB01000001_1_866 or PRDB01000001_1_880 or PRDB01000002_1_49 or PRDB01000005_1_69 or PRDB01000006_1_224 or PRDB01000007_1_26 or PRDB01000007_1_68 or PRDB01000007_1_75 or PRDB01000008_1_181 or PRDB01000011_1_191